Glycerophospholipid metabolism in Roseburia inulinivorans (metagenomic species pangenome msp_0072)
Subsystem of Gut microbiome atlas model msp_0072, a genome-scale metabolic model of Roseburia inulinivorans (metagenomic species pangenome msp_0072). It holds 15 reactions.
The model file names no subsystems; reactions are grouped by the subsystem or pathway that their identifiers have in BiGG, VMH, KEGG or MetaCyc, so a group may be only a fragment of its pathway.

reaction | equation | compartment | EC | gene rule | PMID
rxn00758: sn-Glycero-3-phosphocholine glycerophosphohydrolase | H2O + Glycerophosphocholine => Glycerol-3-phosphate + Choline | cytosol | 3.1.4.2, 3.1.4.46 | - | -
rxn00616: sn-Glycerol-3-phosphate:(acceptor) 2-oxidoreductase | FAD + Glycerol-3-phosphate <=> Glycerone-phosphate + FADH2 | cytosol | 1.1.99.5 | - | -
rxn00611: sn-Glycerol-3-phosphate:NAD+ 2-oxidoreductase | NADH + H+ + Glycerone-phosphate => NAD + Glycerol-3-phosphate | cytosol | 1.1.1.8, 1.1.1.94, 1.1.1.261 | - | -
rxn06045: CDPdiacylglycerol:sn-glycerol-3-phosphate 3-phosphatidyltransferase | Glycerol-3-phosphate + CDP-diacylglycerol => CMP + Phosphatidylglycerophosphate | cytosol | 2.7.8.5 | - | -
rxn06080: Phosphatidylglycerophosphate phosphohydrolase | H2O + Phosphatidylglycerophosphate => Phosphate + H+ + Phosphatidylglycerol | cytosol | 3.1.3.27 | - | -
rxn07267: cardiolipin synthase | 2 Phosphatidylglycerol <=> Glycerol + Cardiolipin | cytosol | 2.7.8.- | - | -
rxn00612: sn-Glycerol-3-phosphate:NADP+ 2-oxidoreductase | NADPH + H+ + Glycerone-phosphate => NADP + Glycerol-3-phosphate | cytosol | 1.1.1.261, 1.1.1.94 | - | -
rxn01073: sn-Glycero-3-phosphoethanolamine glycerophosphohydrolase | H2O + Glycerophosphoethanolamine => Glycerol-3-phosphate + Aminoethanol | cytosol | 3.1.4.2, 3.1.4.46 | - | -
rxn05963: Phosphatidylcholine phosphatidohydrolase | H2O + Lecithin => Choline + 1,2-diacyl-sn-glycerol 3-phosphate | cytosol | 3.1.4.4 | - | -
rxn06043: CTP:phosphatidate cytidyltransferase | CTP + 1,2-diacyl-sn-glycerol 3-phosphate <=> PPi + CDP-diacylglycerol | cytosol | 2.7.7.41 | - | -
rxn06090: Phsophatidyl-L-serine carboxy-lyase | H+ + ps_BS => CO2 + Phosphatidylethanolamine | cytosol | 4.1.1.65 | - | -
rxn06086: Phosphatidylethanolamine phosphatidohydrolase | H2O + H+ + Phosphatidylethanolamine => Aminoethanol + 1,2-diacyl-sn-glycerol 3-phosphate | cytosol | 3.1.4.4 | - | -
rxn01478: S-Adenosyl-L-methionine:ethanolamine-phosphate N-methyltransferase | S-Adenosyl-L-methionine + Phosphoethanolamine => S-Adenosyl-homocysteine + H+ + N-Methylethanolamine phosphate | cytosol | 2.1.1.103 | - | -
rxn04682: S-Adenosyl-L-methionine:phosphodimethylethanolamine | S-Adenosyl-homocysteine + H+ + Phosphocholine => S-Adenosyl-L-methionine + Phosphodimethylethanolamine | cytosol | 2.1.1.103 | - | -
rxn04681: S-Adenosyl-L-methionine:methylethanolamine phosphate | S-Adenosyl-L-methionine + N-Methylethanolamine phosphate => S-Adenosyl-homocysteine + H+ + Phosphodimethylethanolamine | cytosol | 2.1.1.103 | - | -